1232659.5 (emmamglass/PATHGENN): Phenylalanine metabolism
Organism: Haemophilus influenzae 2019
6 reactions and 9 genes.
The model file names no subsystems; reactions are grouped by the subsystem or pathway that their identifiers have in BiGG, VMH, KEGG or MetaCyc, so a group may be only a fragment of its pathway.
Gene identifiers with a prefix, such as hit:NTHI1334, appear to be sequence matches in KEGG and can belong to other species.

- Phenylpyruvate + L-Glutamate <-> L-Phenylalanine + 2-Oxoglutarate in the cytosol. Phenylalanine Transaminase (EC 2.6.1.1, 2.6.1.5, 2.6.1.57), encoded by hit:NTHI1334 or hik:HifGL_001288 or hif:HIBPF_18590.
- (3S)-3-Hydroxyadipyl-CoA <-> 5-Carboxy-2-pentenoyl-CoA + H2O in the cytosol. 2,3-Dehydroadipyl-Coa Hydratase (EC 4.2.1.17), encoded by dex:HWD60_13890.
- 2-Phenylacetamide + H2O + H+ <-> NH3 + PACT in the cytosol. 2-phenylacetamide amidohydrolase (EC 3.5.1.4), encoded by lagg:B0E33_10030.
- PACT + ATP + CoA -> Phenylacetyl-CoA + PPi + AMP + 2 H+ in the cytosol. Phenylacetate-Coa Ligase (EC 6.2.1.30), encoded by dov:DSCO28_35770 or dba:Dbac_1405.
- 2 Chinone + H2O + Phenylacetyl-CoA <-> Phenylglyoxylyl-CoA + 2 Quinol in the cytosol. phenylacetyl-CoA:quinone oxidoreductase (EC 1.17.5.1), encoded by azo:azo1947 or shd:SUTH_01621.
- H2O + Phenylglyoxylyl-CoA -> Benzoylformate + CoA + H+ in the cytosol. phenylglyoxylyl-CoA hydrolase (EC 3.1.2.25), encoded by azo:azo1947 or shd:SUTH_01621.

Genes: hit:NTHI1334, hik:HifGL_001288, hif:HIBPF_18590, dov:DSCO28_35770, dba:Dbac_1405, dex:HWD60_13890, lagg:B0E33_10030, azo:azo1947, shd:SUTH_01621